# Sphingolipid metabolism - Corynebacterium glutamicum SCgG1
KEGG pathway cgs00600
Organism: Corynebacterium glutamicum SCgG1 (Prokaryotes > Bacteria > Actinomycetota > Corynebacterium)
Projected from a reference pathway through KEGG orthologs, so not all of it need apply to this organism.
Class: Metabolism > Lipid metabolism

Reactions:
  GM4 => Galactosylceramide. Galactosylceramide + N-Acetylneuraminate <=> GM4 + H2O (R04018, EC 3.2.1.18). Catalysed by sialidase-1: C624_08555.
  GM3 => Lactosylceramide. Lactosylceramide + N-Acetylneuraminate <=> GM3 + H2O (R03491, EC 3.2.1.18). Catalysed by sialidase-1: C624_08555.
